NAD metabolism in Homo sapiens (part 2 of 2)
Subsystem of Male whole body metabolic reconstruction, Harvetta. (Digital-Metabolic-Twin-Centre/gpuGEM), a genome-scale metabolic model of Homo sapiens. It holds 349 reactions and 29 genes.

175. Nicotinate D-Ribonucleotide:Pyrophosphate Phosphoribosyltransferase (Scord_r0391), EC 2.4.2.11
   Pyrophosphate + Nicotinic acid mononucleotide <-> Hydrogen Ion + Nicotinic acid + Phosphoribosyl pyrophosphate  (cytosol)
   Genes: NAPRT or QPRT

176. NAD (P) Transhydrogenase (Scord_THD1m), EC 1.6.1.2, 1.6.1.5
   NADP [mitochondrion] + Hydrogen Ion [cytosol] + NADH [mitochondrion] -> Hydrogen Ion [mitochondrion] + NADPH [mitochondrion] + NAD [mitochondrion]
   Genes: NNT or NNT
   MetaNetX MNXR104804

177. Deamino-NAD+ Nucleotidohydrolase (Scord_r0584), EC 3.6.1.9
   H2O + Nicotinic acid adenine dinucleotide <-> 2 Hydrogen Ion + AMP + Nicotinic acid mononucleotide  (cytosol)
   Genes: (ENPP3 and NUDT12) or (ENPP1 and NUDT12)

178. Nicotinate-Nucleotide Diphosphorylase (Carboxylating) (Scord_NNDPR), EC 2.4.2.19
   2 Hydrogen Ion + Phosphoribosyl pyrophosphate + Quinolinic acid -> CO2 + Pyrophosphate + Nicotinic acid mononucleotide  (cytosol)
   Genes: QPRT
   KEGG R03348; MetaNetX MNXR101980

179. Purine-Nucleoside Phosphorylase (Scord_PNP), EC 2.4.2.-, 2.4.2.1
   Phosphate + Nicotinamide riboside <-> Hydrogen Ion + Niacinamide + Ribose 1-phosphate  (cytosol)
   Genes: PNP
   KEGG R02294; MetaNetX MNXR103048

180. Nucleotide Phosphatase (Scord_NP1), EC 2.4.2.1
   Hydrogen Ion + Nicotinic acid + Ribose 1-phosphate -> Phosphate + Nicotinate D-ribonucleoside  (cytosol)
   Genes: PNP
   KEGG R02295; MetaNetX MNXR102011

181. Nicotinate D-Ribonucleoside Kinase (Scord_NICRNS), EC 2.7.1.173
   ATP + Nicotinate D-ribonucleoside -> Hydrogen Ion + ADP + Nicotinic acid mononucleotide  (cytosol)
   KEGG R03347; MetaNetX MNXR101960

182. NAD Synthase (Glutamine-Hydrolysing) (Scord_NADS2), EC 6.3.5.1
   H2O + ATP + L-Glutamine + Nicotinic acid adenine dinucleotide -> Hydrogen Ion + NAD + L-Glutamic acid + AMP + Pyrophosphate  (cytosol)
   Genes: NADSYN1
   KEGG R00257; MetaNetX MNXR97678

183. NAD Nucleosidase (Scord_NADN), EC 3.2.2.5, 3.2.2.6, 3.5.1.-
   H2O + NAD -> Hydrogen Ion + Adenosine diphosphate ribose + Niacinamide  (cytosol)
   Genes: CD38
   KEGG R00102; MetaNetX MNXR101888

184. NAD+ Diphosphatase (Scord_HMR_4263), EC 3.6.1.22
   H2O + NAD -> 2 Hydrogen Ion + AMP + Nicotinamide ribotide  (cytosol)
   Genes: NUDT12

185. Ribosylnicotinamide Kinase (Agland_RNMK), EC 2.7.1.22
   ATP + Nicotinamide riboside -> Hydrogen Ion + ADP + Nicotinamide ribotide  (cytosol)
   Genes: NMRK1
   KEGG R02324; MetaNetX MNXR104069

186. Nicotinamide-Nucleotide Adenylyltransferase (Agland_NMNATr), EC 2.7.4.6
   Hydrogen Ion + ATP + Nicotinamide ribotide <-> NAD + Pyrophosphate  (cytosol)
   Genes: NMNAT3 or NMNAT2 or NMNAT2
   MetaNetX MNXR3827

187. Nicotinamide Ribotide (NMN) Synthetase (Agland_NMNS), EC 2.4.2.12
   Hydrogen Ion + Niacinamide + Phosphoribosyl pyrophosphate -> Pyrophosphate + Nicotinamide ribotide  (cytosol)
   Genes: NAMPT
   KEGG R01271; MetaNetX MNXR101911

188. Nicotinamide-D-Ribonucleotide Amidohydrolase (Agland_r0527), EC 3.5.1.42
   H2O + Nicotinamide ribotide <-> Ammonia + Nicotinic acid mononucleotide  (cytosol)
   MetaNetX MNXR83456

189. Nicotinate D-Ribonucleotide:Pyrophosphate Phosphoribosyltransferase (Agland_r0391), EC 2.4.2.11
   Pyrophosphate + Nicotinic acid mononucleotide <-> Hydrogen Ion + Nicotinic acid + Phosphoribosyl pyrophosphate  (cytosol)
   Genes: NAPRT or QPRT

190. Nucleotide Phosphatase (Agland_NP1), EC 2.4.2.1
   Hydrogen Ion + Nicotinic acid + Ribose 1-phosphate -> Phosphate + Nicotinate D-ribonucleoside  (cytosol)
   Genes: PNP
   KEGG R02295; MetaNetX MNXR102011

191. Nicotinate D-Ribonucleoside Kinase (Agland_NICRNS), EC 2.7.1.173
   ATP + Nicotinate D-ribonucleoside -> Hydrogen Ion + ADP + Nicotinic acid mononucleotide  (cytosol)
   KEGG R03347; MetaNetX MNXR101960

192. NAD (P) Transhydrogenase (Agland_THD1m), EC 1.6.1.2, 1.6.1.5
   NADP [mitochondrion] + Hydrogen Ion [cytosol] + NADH [mitochondrion] -> Hydrogen Ion [mitochondrion] + NADPH [mitochondrion] + NAD [mitochondrion]
   Genes: NNT or NNT
   MetaNetX MNXR104804

193. Nicotinate-Nucleotide Adenylyltransferase (Agland_NNATr), EC 2.7.7.1, 2.7.7.18
   Hydrogen Ion + ATP + Nicotinic acid mononucleotide -> Pyrophosphate + Nicotinic acid adenine dinucleotide  (cytosol)
   Genes: NMNAT3 or NMNAT2 or NMNAT2 or NMNAT1
   KEGG R03005; MetaNetX MNXR101978

194. NAD Synthase (Glutamine-Hydrolysing) (Agland_NADS2), EC 6.3.5.1
   H2O + ATP + L-Glutamine + Nicotinic acid adenine dinucleotide -> Hydrogen Ion + NAD + L-Glutamic acid + AMP + Pyrophosphate  (cytosol)
   Genes: NADSYN1
   KEGG R00257; MetaNetX MNXR97678

195. NAD Kinase (Agland_NADK), EC 2.7.1.23
   ATP + NAD -> Hydrogen Ion + ADP + NADP  (cytosol)
   Genes: NADK
   KEGG R00104; MetaNetX MNXR101882

196. NAD Nucleosidase (Agland_NADN), EC 3.2.2.5, 3.2.2.6, 3.5.1.-
   H2O + NAD -> Hydrogen Ion + Adenosine diphosphate ribose + Niacinamide  (cytosol)
   Genes: CD38
   KEGG R00102; MetaNetX MNXR101888

197. NAD+ Diphosphatase (Agland_HMR_4263), EC 3.6.1.22
   H2O + NAD -> 2 Hydrogen Ion + AMP + Nicotinamide ribotide  (cytosol)
   Genes: NUDT12

198. Acid Phosphatase (Agland_HMR_4270), EC 3.1.3.2
   H2O + NADP -> Phosphate + NAD  (cytosol)
   Genes: ACP3 or ACP5 or ACP4 or ACP1 or PXYLP1 or ACP6 or ACP7

199. Ribosylnicotinamide Kinase (Urinarybladder_RNMK), EC 2.7.1.22
   ATP + Nicotinamide riboside -> Hydrogen Ion + ADP + Nicotinamide ribotide  (cytosol)
   Genes: NMRK1
   KEGG R02324; MetaNetX MNXR104069

200. Nicotinamide Ribotide (NMN) Synthetase (Urinarybladder_NMNS), EC 2.4.2.12
   Hydrogen Ion + Niacinamide + Phosphoribosyl pyrophosphate -> Pyrophosphate + Nicotinamide ribotide  (cytosol)
   Genes: NAMPT
   KEGG R01271; MetaNetX MNXR101911

201. Nicotinamide-D-Ribonucleotide Amidohydrolase (Urinarybladder_r0527), EC 3.5.1.42
   H2O + Nicotinamide ribotide <-> Ammonia + Nicotinic acid mononucleotide  (cytosol)
   MetaNetX MNXR83456

202. Nicotinate D-Ribonucleotide:Pyrophosphate Phosphoribosyltransferase (Urinarybladder_r0391), EC 2.4.2.11
   Pyrophosphate + Nicotinic acid mononucleotide <-> Hydrogen Ion + Nicotinic acid + Phosphoribosyl pyrophosphate  (cytosol)
   Genes: NAPRT or QPRT

203. NAD (P) Transhydrogenase (Urinarybladder_THD1m), EC 1.6.1.2, 1.6.1.5
   NADP [mitochondrion] + Hydrogen Ion [cytosol] + NADH [mitochondrion] -> Hydrogen Ion [mitochondrion] + NADPH [mitochondrion] + NAD [mitochondrion]
   Genes: NNT or NNT
   MetaNetX MNXR104804

204. Nicotinate-Nucleotide Adenylyltransferase (Urinarybladder_NNATr), EC 2.7.7.1, 2.7.7.18
   Hydrogen Ion + ATP + Nicotinic acid mononucleotide -> Pyrophosphate + Nicotinic acid adenine dinucleotide  (cytosol)
   Genes: NMNAT3 or NMNAT2 or NMNAT2 or NMNAT1
   KEGG R03005; MetaNetX MNXR101978

205. NAD Synthase (Glutamine-Hydrolysing) (Urinarybladder_NADS2), EC 6.3.5.1
   H2O + ATP + L-Glutamine + Nicotinic acid adenine dinucleotide -> Hydrogen Ion + NAD + L-Glutamic acid + AMP + Pyrophosphate  (cytosol)
   Genes: NADSYN1
   KEGG R00257; MetaNetX MNXR97678

206. Nicotinate-Nucleotide Diphosphorylase (Carboxylating) (Urinarybladder_NNDPR), EC 2.4.2.19
   2 Hydrogen Ion + Phosphoribosyl pyrophosphate + Quinolinic acid -> CO2 + Pyrophosphate + Nicotinic acid mononucleotide  (cytosol)
   Genes: QPRT
   KEGG R03348; MetaNetX MNXR101980

207. Purine-Nucleoside Phosphorylase (Urinarybladder_PNP), EC 2.4.2.-, 2.4.2.1
   Phosphate + Nicotinamide riboside <-> Hydrogen Ion + Niacinamide + Ribose 1-phosphate  (cytosol)
   Genes: PNP
   KEGG R02294; MetaNetX MNXR103048

208. NAD Kinase (Urinarybladder_NADK), EC 2.7.1.23
   ATP + NAD -> Hydrogen Ion + ADP + NADP  (cytosol)
   Genes: NADK
   KEGG R00104; MetaNetX MNXR101882

209. NAD+ Diphosphatase (Urinarybladder_HMR_4263), EC 3.6.1.22
   H2O + NAD -> 2 Hydrogen Ion + AMP + Nicotinamide ribotide  (cytosol)
   Genes: NUDT12

210. Acid Phosphatase (Urinarybladder_HMR_4270), EC 3.1.3.2
   H2O + NADP -> Phosphate + NAD  (cytosol)
   Genes: ACP3 or ACP5 or ACP4 or ACP1 or PXYLP1 or ACP6 or ACP7

211. Ribosylnicotinamide Kinase (Thyroidgland_RNMK), EC 2.7.1.22
   ATP + Nicotinamide riboside -> Hydrogen Ion + ADP + Nicotinamide ribotide  (cytosol)
   Genes: NMRK1
   KEGG R02324; MetaNetX MNXR104069

212. Nicotinamide-Nucleotide Adenylyltransferase (Thyroidgland_NMNATr), EC 2.7.4.6
   Hydrogen Ion + ATP + Nicotinamide ribotide <-> NAD + Pyrophosphate  (cytosol)
   Genes: NMNAT3 or NMNAT2 or NMNAT2
   MetaNetX MNXR3827

213. Nucleotide Phosphatase (Thyroidgland_NP1), EC 2.4.2.1
   Hydrogen Ion + Nicotinic acid + Ribose 1-phosphate -> Phosphate + Nicotinate D-ribonucleoside  (cytosol)
   Genes: PNP
   KEGG R02295; MetaNetX MNXR102011

214. Nicotinate D-Ribonucleoside Kinase (Thyroidgland_NICRNS), EC 2.7.1.173
   ATP + Nicotinate D-ribonucleoside -> Hydrogen Ion + ADP + Nicotinic acid mononucleotide  (cytosol)
   KEGG R03347; MetaNetX MNXR101960

215. Nicotinate D-Ribonucleotide:Pyrophosphate Phosphoribosyltransferase (Thyroidgland_r0391), EC 2.4.2.11
   Pyrophosphate + Nicotinic acid mononucleotide <-> Hydrogen Ion + Nicotinic acid + Phosphoribosyl pyrophosphate  (cytosol)
   Genes: NAPRT or QPRT

216. Deamino-NAD+ Nucleotidohydrolase (Thyroidgland_r0584), EC 3.6.1.9
   H2O + Nicotinic acid adenine dinucleotide <-> 2 Hydrogen Ion + AMP + Nicotinic acid mononucleotide  (cytosol)
   Genes: (ENPP3 and NUDT12) or (ENPP1 and NUDT12)

217. Nicotinate-Nucleotide Adenylyltransferase (Thyroidgland_NNATr), EC 2.7.7.1, 2.7.7.18
   Hydrogen Ion + ATP + Nicotinic acid mononucleotide -> Pyrophosphate + Nicotinic acid adenine dinucleotide  (cytosol)
   Genes: NMNAT3 or NMNAT2 or NMNAT2 or NMNAT1
   KEGG R03005; MetaNetX MNXR101978

218. Purine-Nucleoside Phosphorylase (Thyroidgland_PNP), EC 2.4.2.-, 2.4.2.1
   Phosphate + Nicotinamide riboside <-> Hydrogen Ion + Niacinamide + Ribose 1-phosphate  (cytosol)
   Genes: PNP
   KEGG R02294; MetaNetX MNXR103048

219. Nicotinamide-D-Ribonucleotide Amidohydrolase (Thyroidgland_r0527), EC 3.5.1.42
   H2O + Nicotinamide ribotide <-> Ammonia + Nicotinic acid mononucleotide  (cytosol)
   MetaNetX MNXR83456

220. NAD Kinase (Thyroidgland_NADK), EC 2.7.1.23
   ATP + NAD -> Hydrogen Ion + ADP + NADP  (cytosol)
   Genes: NADK
   KEGG R00104; MetaNetX MNXR101882

221. NAD Nucleosidase (Thyroidgland_NADN), EC 3.2.2.5, 3.2.2.6, 3.5.1.-
   H2O + NAD -> Hydrogen Ion + Adenosine diphosphate ribose + Niacinamide  (cytosol)
   Genes: CD38
   KEGG R00102; MetaNetX MNXR101888

222. Acid Phosphatase (Thyroidgland_HMR_4270), EC 3.1.3.2
   H2O + NADP -> Phosphate + NAD  (cytosol)
   Genes: ACP3 or ACP5 or ACP4 or ACP1 or PXYLP1 or ACP6 or ACP7

223. NAD Kinase (Pthyroidgland_NADK), EC 2.7.1.23
   ATP + NAD -> Hydrogen Ion + ADP + NADP  (cytosol)
   Genes: NADK
   KEGG R00104; MetaNetX MNXR101882

224. Nicotinamide-Nucleotide Adenylyltransferase (Pthyroidgland_NMNATr), EC 2.7.4.6
   Hydrogen Ion + ATP + Nicotinamide ribotide <-> NAD + Pyrophosphate  (cytosol)
   Genes: NMNAT3 or NMNAT2 or NMNAT2
   MetaNetX MNXR3827

225. NAD (P) Transhydrogenase (Pthyroidgland_THD1m), EC 1.6.1.2, 1.6.1.5
   NADP [mitochondrion] + Hydrogen Ion [cytosol] + NADH [mitochondrion] -> Hydrogen Ion [mitochondrion] + NADPH [mitochondrion] + NAD [mitochondrion]
   Genes: NNT or NNT
   MetaNetX MNXR104804

226. NAD+ Diphosphatase (Pthyroidgland_HMR_4263), EC 3.6.1.22
   H2O + NAD -> 2 Hydrogen Ion + AMP + Nicotinamide ribotide  (cytosol)
   Genes: NUDT12

227. Acid Phosphatase (Pthyroidgland_HMR_4270), EC 3.1.3.2
   H2O + NADP -> Phosphate + NAD  (cytosol)
   Genes: ACP3 or ACP5 or ACP4 or ACP1 or PXYLP1 or ACP6 or ACP7

228. Ribosylnicotinamide Kinase (Stomach_RNMK), EC 2.7.1.22
   ATP + Nicotinamide riboside -> Hydrogen Ion + ADP + Nicotinamide ribotide  (cytosol)
   Genes: NMRK1
   KEGG R02324; MetaNetX MNXR104069

229. Nicotinamide-Nucleotide Adenylyltransferase (Stomach_NMNATr), EC 2.7.4.6
   Hydrogen Ion + ATP + Nicotinamide ribotide <-> NAD + Pyrophosphate  (cytosol)
   Genes: NMNAT3 or NMNAT2 or NMNAT2
   MetaNetX MNXR3827

230. Nicotinamide Ribotide (NMN) Synthetase (Stomach_NMNS), EC 2.4.2.12
   Hydrogen Ion + Niacinamide + Phosphoribosyl pyrophosphate -> Pyrophosphate + Nicotinamide ribotide  (cytosol)
   Genes: NAMPT
   KEGG R01271; MetaNetX MNXR101911

231. Nicotinamide-D-Ribonucleotide Amidohydrolase (Stomach_r0527), EC 3.5.1.42
   H2O + Nicotinamide ribotide <-> Ammonia + Nicotinic acid mononucleotide  (cytosol)
   MetaNetX MNXR83456

232. Nicotinate D-Ribonucleotide:Pyrophosphate Phosphoribosyltransferase (Stomach_r0391), EC 2.4.2.11
   Pyrophosphate + Nicotinic acid mononucleotide <-> Hydrogen Ion + Nicotinic acid + Phosphoribosyl pyrophosphate  (cytosol)
   Genes: NAPRT or QPRT

233. NAD (P) Transhydrogenase (Stomach_THD1m), EC 1.6.1.2, 1.6.1.5
   NADP [mitochondrion] + Hydrogen Ion [cytosol] + NADH [mitochondrion] -> Hydrogen Ion [mitochondrion] + NADPH [mitochondrion] + NAD [mitochondrion]
   Genes: NNT or NNT
   MetaNetX MNXR104804

234. Purine-Nucleoside Phosphorylase (Stomach_PNP), EC 2.4.2.-, 2.4.2.1
   Phosphate + Nicotinamide riboside <-> Hydrogen Ion + Niacinamide + Ribose 1-phosphate  (cytosol)
   Genes: PNP
   KEGG R02294; MetaNetX MNXR103048

235. Nucleotide Phosphatase (Stomach_NP1), EC 2.4.2.1
   Hydrogen Ion + Nicotinic acid + Ribose 1-phosphate -> Phosphate + Nicotinate D-ribonucleoside  (cytosol)
   Genes: PNP
   KEGG R02295; MetaNetX MNXR102011

236. Nicotinate D-Ribonucleoside Kinase (Stomach_NICRNS), EC 2.7.1.173
   ATP + Nicotinate D-ribonucleoside -> Hydrogen Ion + ADP + Nicotinic acid mononucleotide  (cytosol)
   KEGG R03347; MetaNetX MNXR101960

237. Nicotinamide N-Methyltransferase (Stomach_NNMT), EC 2.1.1.1
   S-Adenosylmethionine + Niacinamide -> 1-Methylnicotinamide + S-Adenosylhomocysteine  (cytosol)
   Genes: NNMT
   KEGG R01269; MetaNetX MNXR101981

238. NAD Kinase (Stomach_NADK), EC 2.7.1.23
   ATP + NAD -> Hydrogen Ion + ADP + NADP  (cytosol)
   Genes: NADK
   KEGG R00104; MetaNetX MNXR101882

239. NAD+ Diphosphatase (Stomach_HMR_4263), EC 3.6.1.22
   H2O + NAD -> 2 Hydrogen Ion + AMP + Nicotinamide ribotide  (cytosol)
   Genes: NUDT12

240. Acid Phosphatase (Stomach_HMR_4270), EC 3.1.3.2
   H2O + NADP -> Phosphate + NAD  (cytosol)
   Genes: ACP3 or ACP5 or ACP4 or ACP1 or PXYLP1 or ACP6 or ACP7

241. Ribosylnicotinamide Kinase (Ovary_RNMK), EC 2.7.1.22
   ATP + Nicotinamide riboside -> Hydrogen Ion + ADP + Nicotinamide ribotide  (cytosol)
   Genes: NMRK1
   KEGG R02324; MetaNetX MNXR104069

242. Nicotinamide-Nucleotide Adenylyltransferase (Ovary_NMNATr), EC 2.7.4.6
   Hydrogen Ion + ATP + Nicotinamide ribotide <-> NAD + Pyrophosphate  (cytosol)
   Genes: NMNAT3 or NMNAT2 or NMNAT2
   MetaNetX MNXR3827

243. Nicotinamide Ribotide (NMN) Synthetase (Ovary_NMNS), EC 2.4.2.12
   Hydrogen Ion + Niacinamide + Phosphoribosyl pyrophosphate -> Pyrophosphate + Nicotinamide ribotide  (cytosol)
   Genes: NAMPT
   KEGG R01271; MetaNetX MNXR101911

244. Nicotinamide-D-Ribonucleotide Amidohydrolase (Ovary_r0527), EC 3.5.1.42
   H2O + Nicotinamide ribotide <-> Ammonia + Nicotinic acid mononucleotide  (cytosol)
   MetaNetX MNXR83456

245. Nicotinate D-Ribonucleotide:Pyrophosphate Phosphoribosyltransferase (Ovary_r0391), EC 2.4.2.11
   Pyrophosphate + Nicotinic acid mononucleotide <-> Hydrogen Ion + Nicotinic acid + Phosphoribosyl pyrophosphate  (cytosol)
   Genes: NAPRT or QPRT

246. NAD (P) Transhydrogenase (Ovary_THD1m), EC 1.6.1.2, 1.6.1.5
   NADP [mitochondrion] + Hydrogen Ion [cytosol] + NADH [mitochondrion] -> Hydrogen Ion [mitochondrion] + NADPH [mitochondrion] + NAD [mitochondrion]
   Genes: NNT or NNT
   MetaNetX MNXR104804

247. Nicotinate-Nucleotide Adenylyltransferase (Ovary_NNATr), EC 2.7.7.1, 2.7.7.18
   Hydrogen Ion + ATP + Nicotinic acid mononucleotide -> Pyrophosphate + Nicotinic acid adenine dinucleotide  (cytosol)
   Genes: NMNAT3 or NMNAT2 or NMNAT2 or NMNAT1
   KEGG R03005; MetaNetX MNXR101978

248. NAD Synthase (Glutamine-Hydrolysing) (Ovary_NADS2), EC 6.3.5.1
   H2O + ATP + L-Glutamine + Nicotinic acid adenine dinucleotide -> Hydrogen Ion + NAD + L-Glutamic acid + AMP + Pyrophosphate  (cytosol)
   Genes: NADSYN1
   KEGG R00257; MetaNetX MNXR97678

249. NAD Kinase (Ovary_NADK), EC 2.7.1.23
   ATP + NAD -> Hydrogen Ion + ADP + NADP  (cytosol)
   Genes: NADK
   KEGG R00104; MetaNetX MNXR101882

250. NAD Nucleosidase (Ovary_NADN), EC 3.2.2.5, 3.2.2.6, 3.5.1.-
   H2O + NAD -> Hydrogen Ion + Adenosine diphosphate ribose + Niacinamide  (cytosol)
   Genes: CD38
   KEGG R00102; MetaNetX MNXR101888

251. NAD+ Diphosphatase (Ovary_HMR_4263), EC 3.6.1.22
   H2O + NAD -> 2 Hydrogen Ion + AMP + Nicotinamide ribotide  (cytosol)
   Genes: NUDT12

252. Acid Phosphatase (Ovary_HMR_4270), EC 3.1.3.2
   H2O + NADP -> Phosphate + NAD  (cytosol)
   Genes: ACP3 or ACP5 or ACP4 or ACP1 or PXYLP1 or ACP6 or ACP7

253. Ribosylnicotinamide Kinase (Uterus_RNMK), EC 2.7.1.22
   ATP + Nicotinamide riboside -> Hydrogen Ion + ADP + Nicotinamide ribotide  (cytosol)
   Genes: NMRK1
   KEGG R02324; MetaNetX MNXR104069

254. NAD (P) Transhydrogenase (Uterus_THD1m), EC 1.6.1.2, 1.6.1.5
   NADP [mitochondrion] + Hydrogen Ion [cytosol] + NADH [mitochondrion] -> Hydrogen Ion [mitochondrion] + NADPH [mitochondrion] + NAD [mitochondrion]
   Genes: NNT or NNT
   MetaNetX MNXR104804

255. Nicotinate D-Ribonucleotide:Pyrophosphate Phosphoribosyltransferase (Uterus_r0391), EC 2.4.2.11
   Pyrophosphate + Nicotinic acid mononucleotide <-> Hydrogen Ion + Nicotinic acid + Phosphoribosyl pyrophosphate  (cytosol)
   Genes: NAPRT or QPRT

256. Nicotinate-Nucleotide Adenylyltransferase (Uterus_NNATr), EC 2.7.7.1, 2.7.7.18
   Hydrogen Ion + ATP + Nicotinic acid mononucleotide -> Pyrophosphate + Nicotinic acid adenine dinucleotide  (cytosol)
   Genes: NMNAT3 or NMNAT2 or NMNAT2 or NMNAT1
   KEGG R03005; MetaNetX MNXR101978

257. NAD Synthase (Glutamine-Hydrolysing) (Uterus_NADS2), EC 6.3.5.1
   H2O + ATP + L-Glutamine + Nicotinic acid adenine dinucleotide -> Hydrogen Ion + NAD + L-Glutamic acid + AMP + Pyrophosphate  (cytosol)
   Genes: NADSYN1
   KEGG R00257; MetaNetX MNXR97678

258. Nicotinate-Nucleotide Diphosphorylase (Carboxylating) (Uterus_NNDPR), EC 2.4.2.19
   2 Hydrogen Ion + Phosphoribosyl pyrophosphate + Quinolinic acid -> CO2 + Pyrophosphate + Nicotinic acid mononucleotide  (cytosol)
   Genes: QPRT
   KEGG R03348; MetaNetX MNXR101980

259. Purine-Nucleoside Phosphorylase (Uterus_PNP), EC 2.4.2.-, 2.4.2.1
   Phosphate + Nicotinamide riboside <-> Hydrogen Ion + Niacinamide + Ribose 1-phosphate  (cytosol)
   Genes: PNP
   KEGG R02294; MetaNetX MNXR103048

260. Nicotinamide N-Methyltransferase (Uterus_NNMT), EC 2.1.1.1
   S-Adenosylmethionine + Niacinamide -> 1-Methylnicotinamide + S-Adenosylhomocysteine  (cytosol)
   Genes: NNMT
   KEGG R01269; MetaNetX MNXR101981

261. NAD Kinase (Uterus_NADK), EC 2.7.1.23
   ATP + NAD -> Hydrogen Ion + ADP + NADP  (cytosol)
   Genes: NADK
   KEGG R00104; MetaNetX MNXR101882

262. NAD+ Diphosphatase (Uterus_HMR_4263), EC 3.6.1.22
   H2O + NAD -> 2 Hydrogen Ion + AMP + Nicotinamide ribotide  (cytosol)
   Genes: NUDT12

263. Acid Phosphatase (Uterus_HMR_4270), EC 3.1.3.2
   H2O + NADP -> Phosphate + NAD  (cytosol)
   Genes: ACP3 or ACP5 or ACP4 or ACP1 or PXYLP1 or ACP6 or ACP7

264. Ribosylnicotinamide Kinase (Breast_RNMK), EC 2.7.1.22
   ATP + Nicotinamide riboside -> Hydrogen Ion + ADP + Nicotinamide ribotide  (cytosol)
   Genes: NMRK1
   KEGG R02324; MetaNetX MNXR104069

265. Nicotinamide-Nucleotide Adenylyltransferase (Breast_NMNATr), EC 2.7.4.6
   Hydrogen Ion + ATP + Nicotinamide ribotide <-> NAD + Pyrophosphate  (cytosol)
   Genes: NMNAT3 or NMNAT2 or NMNAT2
   MetaNetX MNXR3827

266. Nicotinamide Ribotide (NMN) Synthetase (Breast_NMNS), EC 2.4.2.12
   Hydrogen Ion + Niacinamide + Phosphoribosyl pyrophosphate -> Pyrophosphate + Nicotinamide ribotide  (cytosol)
   Genes: NAMPT
   KEGG R01271; MetaNetX MNXR101911

267. Purine-Nucleoside Phosphorylase (Breast_PNP), EC 2.4.2.-, 2.4.2.1
   Phosphate + Nicotinamide riboside <-> Hydrogen Ion + Niacinamide + Ribose 1-phosphate  (cytosol)
   Genes: PNP
   KEGG R02294; MetaNetX MNXR103048

268. NAD Kinase (Breast_NADK), EC 2.7.1.23
   ATP + NAD -> Hydrogen Ion + ADP + NADP  (cytosol)
   Genes: NADK
   KEGG R00104; MetaNetX MNXR101882

269. NAD+ Diphosphatase (Breast_HMR_4263), EC 3.6.1.22
   H2O + NAD -> 2 Hydrogen Ion + AMP + Nicotinamide ribotide  (cytosol)
   Genes: NUDT12

270. Acid Phosphatase (Breast_HMR_4270), EC 3.1.3.2
   H2O + NADP -> Phosphate + NAD  (cytosol)
   Genes: ACP3 or ACP5 or ACP4 or ACP1 or PXYLP1 or ACP6 or ACP7

271. Ribosylnicotinamide Kinase (Cervix_RNMK), EC 2.7.1.22
   ATP + Nicotinamide riboside -> Hydrogen Ion + ADP + Nicotinamide ribotide  (cytosol)
   Genes: NMRK1
   KEGG R02324; MetaNetX MNXR104069

272. Nicotinamide Ribotide (NMN) Synthetase (Cervix_NMNS), EC 2.4.2.12
   Hydrogen Ion + Niacinamide + Phosphoribosyl pyrophosphate -> Pyrophosphate + Nicotinamide ribotide  (cytosol)
   Genes: NAMPT
   KEGG R01271; MetaNetX MNXR101911

273. Nicotinamide-D-Ribonucleotide Amidohydrolase (Cervix_r0527), EC 3.5.1.42
   H2O + Nicotinamide ribotide <-> Ammonia + Nicotinic acid mononucleotide  (cytosol)
   MetaNetX MNXR83456

274. Nicotinate D-Ribonucleotide:Pyrophosphate Phosphoribosyltransferase (Cervix_r0391), EC 2.4.2.11
   Pyrophosphate + Nicotinic acid mononucleotide <-> Hydrogen Ion + Nicotinic acid + Phosphoribosyl pyrophosphate  (cytosol)
   Genes: NAPRT or QPRT

275. NAD (P) Transhydrogenase (Cervix_THD1m), EC 1.6.1.2, 1.6.1.5
   NADP [mitochondrion] + Hydrogen Ion [cytosol] + NADH [mitochondrion] -> Hydrogen Ion [mitochondrion] + NADPH [mitochondrion] + NAD [mitochondrion]
   Genes: NNT or NNT
   MetaNetX MNXR104804

276. Deamino-NAD+ Nucleotidohydrolase (Cervix_r0584), EC 3.6.1.9
   H2O + Nicotinic acid adenine dinucleotide <-> 2 Hydrogen Ion + AMP + Nicotinic acid mononucleotide  (cytosol)
   Genes: (ENPP3 and NUDT12) or (ENPP1 and NUDT12)

277. Nicotinate-Nucleotide Adenylyltransferase (Cervix_NNATr), EC 2.7.7.1, 2.7.7.18
   Hydrogen Ion + ATP + Nicotinic acid mononucleotide -> Pyrophosphate + Nicotinic acid adenine dinucleotide  (cytosol)
   Genes: NMNAT3 or NMNAT2 or NMNAT2 or NMNAT1
   KEGG R03005; MetaNetX MNXR101978

278. Purine-Nucleoside Phosphorylase (Cervix_PNP), EC 2.4.2.-, 2.4.2.1
   Phosphate + Nicotinamide riboside <-> Hydrogen Ion + Niacinamide + Ribose 1-phosphate  (cytosol)
   Genes: PNP
   KEGG R02294; MetaNetX MNXR103048

279. Nucleotide Phosphatase (Cervix_NP1), EC 2.4.2.1
   Hydrogen Ion + Nicotinic acid + Ribose 1-phosphate -> Phosphate + Nicotinate D-ribonucleoside  (cytosol)
   Genes: PNP
   KEGG R02295; MetaNetX MNXR102011

280. Nicotinate D-Ribonucleoside Kinase (Cervix_NICRNS), EC 2.7.1.173
   ATP + Nicotinate D-ribonucleoside -> Hydrogen Ion + ADP + Nicotinic acid mononucleotide  (cytosol)
   KEGG R03347; MetaNetX MNXR101960

281. Nicotinamide N-Methyltransferase (Cervix_NNMT), EC 2.1.1.1
   S-Adenosylmethionine + Niacinamide -> 1-Methylnicotinamide + S-Adenosylhomocysteine  (cytosol)
   Genes: NNMT
   KEGG R01269; MetaNetX MNXR101981

282. NAD Kinase (Cervix_NADK), EC 2.7.1.23
   ATP + NAD -> Hydrogen Ion + ADP + NADP  (cytosol)
   Genes: NADK
   KEGG R00104; MetaNetX MNXR101882

283. Acid Phosphatase (Cervix_HMR_4270), EC 3.1.3.2
   H2O + NADP -> Phosphate + NAD  (cytosol)
   Genes: ACP3 or ACP5 or ACP4 or ACP1 or PXYLP1 or ACP6 or ACP7

284. Nicotinate D-Ribonucleotide:Pyrophosphate Phosphoribosyltransferase (Bcells_r0391), EC 2.4.2.11
   Pyrophosphate + Nicotinic acid mononucleotide <-> Hydrogen Ion + Nicotinic acid + Phosphoribosyl pyrophosphate  (cytosol)
   Genes: NAPRT or QPRT

285. NAD (P) Transhydrogenase (Bcells_THD1m), EC 1.6.1.2, 1.6.1.5
   NADP [mitochondrion] + Hydrogen Ion [cytosol] + NADH [mitochondrion] -> Hydrogen Ion [mitochondrion] + NADPH [mitochondrion] + NAD [mitochondrion]
   Genes: NNT or NNT
   MetaNetX MNXR104804

286. Nicotinate-Nucleotide Adenylyltransferase (Bcells_NNATr), EC 2.7.7.1, 2.7.7.18
   Hydrogen Ion + ATP + Nicotinic acid mononucleotide -> Pyrophosphate + Nicotinic acid adenine dinucleotide  (cytosol)
   Genes: NMNAT3 or NMNAT2 or NMNAT2 or NMNAT1
   KEGG R03005; MetaNetX MNXR101978

287. NAD Synthase (Glutamine-Hydrolysing) (Bcells_NADS2), EC 6.3.5.1
   H2O + ATP + L-Glutamine + Nicotinic acid adenine dinucleotide -> Hydrogen Ion + NAD + L-Glutamic acid + AMP + Pyrophosphate  (cytosol)
   Genes: NADSYN1
   KEGG R00257; MetaNetX MNXR97678

288. NAD Kinase (Bcells_NADK), EC 2.7.1.23
   ATP + NAD -> Hydrogen Ion + ADP + NADP  (cytosol)
   Genes: NADK
   KEGG R00104; MetaNetX MNXR101882

289. NAD Nucleosidase (Bcells_NADN), EC 3.2.2.5, 3.2.2.6, 3.5.1.-
   H2O + NAD -> Hydrogen Ion + Adenosine diphosphate ribose + Niacinamide  (cytosol)
   Genes: CD38
   KEGG R00102; MetaNetX MNXR101888

290. Acid Phosphatase (Bcells_HMR_4270), EC 3.1.3.2
   H2O + NADP -> Phosphate + NAD  (cytosol)
   Genes: ACP3 or ACP5 or ACP4 or ACP1 or PXYLP1 or ACP6 or ACP7

291. Nicotinamide-Nucleotide Adenylyltransferase (CD4Tcells_NMNATn), EC 2.7.7.1, 2.7.7.18
   ATP + Hydrogen Ion + Nicotinamide ribotide -> Pyrophosphate + NAD  (nucleus)
   Genes: NMNAT1
   KEGG R00137; MetaNetX MNXR95841

292. Ribosylnicotinamide Kinase (CD4Tcells_RNMK), EC 2.7.1.22
   ATP + Nicotinamide riboside -> Hydrogen Ion + ADP + Nicotinamide ribotide  (cytosol)
   Genes: NMRK1
   KEGG R02324; MetaNetX MNXR104069

293. Nicotinamide-Nucleotide Adenylyltransferase (CD4Tcells_NMNATr), EC 2.7.4.6
   Hydrogen Ion + ATP + Nicotinamide ribotide <-> NAD + Pyrophosphate  (cytosol)
   Genes: NMNAT3 or NMNAT2 or NMNAT2
   MetaNetX MNXR3827

294. Nucleotide Phosphatase (CD4Tcells_NP1), EC 2.4.2.1
   Hydrogen Ion + Nicotinic acid + Ribose 1-phosphate -> Phosphate + Nicotinate D-ribonucleoside  (cytosol)
   Genes: PNP
   KEGG R02295; MetaNetX MNXR102011

295. Nicotinate D-Ribonucleoside Kinase (CD4Tcells_NICRNS), EC 2.7.1.173
   ATP + Nicotinate D-ribonucleoside -> Hydrogen Ion + ADP + Nicotinic acid mononucleotide  (cytosol)
   KEGG R03347; MetaNetX MNXR101960

296. NAD (P) Transhydrogenase (CD4Tcells_THD1m), EC 1.6.1.2, 1.6.1.5
   NADP [mitochondrion] + Hydrogen Ion [cytosol] + NADH [mitochondrion] -> Hydrogen Ion [mitochondrion] + NADPH [mitochondrion] + NAD [mitochondrion]
   Genes: NNT or NNT
   MetaNetX MNXR104804

297. Nicotinate D-Ribonucleotide:Pyrophosphate Phosphoribosyltransferase (CD4Tcells_r0391), EC 2.4.2.11
   Pyrophosphate + Nicotinic acid mononucleotide <-> Hydrogen Ion + Nicotinic acid + Phosphoribosyl pyrophosphate  (cytosol)
   Genes: NAPRT or QPRT

298. Deamino-NAD+ Nucleotidohydrolase (CD4Tcells_r0584), EC 3.6.1.9
   H2O + Nicotinic acid adenine dinucleotide <-> 2 Hydrogen Ion + AMP + Nicotinic acid mononucleotide  (cytosol)
   Genes: (ENPP3 and NUDT12) or (ENPP1 and NUDT12)

299. Nicotinate-Nucleotide Adenylyltransferase (CD4Tcells_NNATr), EC 2.7.7.1, 2.7.7.18
   Hydrogen Ion + ATP + Nicotinic acid mononucleotide -> Pyrophosphate + Nicotinic acid adenine dinucleotide  (cytosol)
   Genes: NMNAT3 or NMNAT2 or NMNAT2 or NMNAT1
   KEGG R03005; MetaNetX MNXR101978

300. NAD Synthase (Glutamine-Hydrolysing) (CD4Tcells_NADS2), EC 6.3.5.1
   H2O + ATP + L-Glutamine + Nicotinic acid adenine dinucleotide -> Hydrogen Ion + NAD + L-Glutamic acid + AMP + Pyrophosphate  (cytosol)
   Genes: NADSYN1
   KEGG R00257; MetaNetX MNXR97678

301. Purine-Nucleoside Phosphorylase (CD4Tcells_PNP), EC 2.4.2.-, 2.4.2.1
   Phosphate + Nicotinamide riboside <-> Hydrogen Ion + Niacinamide + Ribose 1-phosphate  (cytosol)
   Genes: PNP
   KEGG R02294; MetaNetX MNXR103048

302. Nicotinamide-D-Ribonucleotide Amidohydrolase (CD4Tcells_r0527), EC 3.5.1.42
   H2O + Nicotinamide ribotide <-> Ammonia + Nicotinic acid mononucleotide  (cytosol)
   MetaNetX MNXR83456

303. NAD Nucleosidase (CD4Tcells_NADN), EC 3.2.2.5, 3.2.2.6, 3.5.1.-
   H2O + NAD -> Hydrogen Ion + Adenosine diphosphate ribose + Niacinamide  (cytosol)
   Genes: CD38
   KEGG R00102; MetaNetX MNXR101888

304. Ribosylnicotinamide Kinase (Nkcells_RNMK), EC 2.7.1.22
   ATP + Nicotinamide riboside -> Hydrogen Ion + ADP + Nicotinamide ribotide  (cytosol)
   Genes: NMRK1
   KEGG R02324; MetaNetX MNXR104069

305. Nucleotide Phosphatase (Nkcells_NP1), EC 2.4.2.1
   Hydrogen Ion + Nicotinic acid + Ribose 1-phosphate -> Phosphate + Nicotinate D-ribonucleoside  (cytosol)
   Genes: PNP
   KEGG R02295; MetaNetX MNXR102011

306. Nicotinate D-Ribonucleoside Kinase (Nkcells_NICRNS), EC 2.7.1.173
   ATP + Nicotinate D-ribonucleoside -> Hydrogen Ion + ADP + Nicotinic acid mononucleotide  (cytosol)
   KEGG R03347; MetaNetX MNXR101960

307. NAD (P) Transhydrogenase (Nkcells_THD1m), EC 1.6.1.2, 1.6.1.5
   NADP [mitochondrion] + Hydrogen Ion [cytosol] + NADH [mitochondrion] -> Hydrogen Ion [mitochondrion] + NADPH [mitochondrion] + NAD [mitochondrion]
   Genes: NNT or NNT
   MetaNetX MNXR104804

308. Nicotinate D-Ribonucleotide:Pyrophosphate Phosphoribosyltransferase (Nkcells_r0391), EC 2.4.2.11
   Pyrophosphate + Nicotinic acid mononucleotide <-> Hydrogen Ion + Nicotinic acid + Phosphoribosyl pyrophosphate  (cytosol)
   Genes: NAPRT or QPRT

309. Nicotinate-Nucleotide Adenylyltransferase (Nkcells_NNATr), EC 2.7.7.1, 2.7.7.18
   Hydrogen Ion + ATP + Nicotinic acid mononucleotide -> Pyrophosphate + Nicotinic acid adenine dinucleotide  (cytosol)
   Genes: NMNAT3 or NMNAT2 or NMNAT2 or NMNAT1
   KEGG R03005; MetaNetX MNXR101978

310. NAD Synthase (Glutamine-Hydrolysing) (Nkcells_NADS2), EC 6.3.5.1
   H2O + ATP + L-Glutamine + Nicotinic acid adenine dinucleotide -> Hydrogen Ion + NAD + L-Glutamic acid + AMP + Pyrophosphate  (cytosol)
   Genes: NADSYN1
   KEGG R00257; MetaNetX MNXR97678

311. Purine-Nucleoside Phosphorylase (Nkcells_PNP), EC 2.4.2.-, 2.4.2.1
   Phosphate + Nicotinamide riboside <-> Hydrogen Ion + Niacinamide + Ribose 1-phosphate  (cytosol)
   Genes: PNP
   KEGG R02294; MetaNetX MNXR103048

312. Nicotinamide-D-Ribonucleotide Amidohydrolase (Nkcells_r0527), EC 3.5.1.42
   H2O + Nicotinamide ribotide <-> Ammonia + Nicotinic acid mononucleotide  (cytosol)
   MetaNetX MNXR83456

313. NAD Kinase (Nkcells_NADK), EC 2.7.1.23
   ATP + NAD -> Hydrogen Ion + ADP + NADP  (cytosol)
   Genes: NADK
   KEGG R00104; MetaNetX MNXR101882

314. NAD Nucleosidase (Nkcells_NADN), EC 3.2.2.5, 3.2.2.6, 3.5.1.-
   H2O + NAD -> Hydrogen Ion + Adenosine diphosphate ribose + Niacinamide  (cytosol)
   Genes: CD38
   KEGG R00102; MetaNetX MNXR101888

315. Acid Phosphatase (Nkcells_HMR_4270), EC 3.1.3.2
   H2O + NADP -> Phosphate + NAD  (cytosol)
   Genes: ACP3 or ACP5 or ACP4 or ACP1 or PXYLP1 or ACP6 or ACP7

316. NAD Kinase (Monocyte_NADK), EC 2.7.1.23
   ATP + NAD -> Hydrogen Ion + ADP + NADP  (cytosol)
   Genes: NADK
   KEGG R00104; MetaNetX MNXR101882

317. Nicotinamide Ribotide (NMN) Synthetase (Monocyte_NMNS), EC 2.4.2.12
   Hydrogen Ion + Niacinamide + Phosphoribosyl pyrophosphate -> Pyrophosphate + Nicotinamide ribotide  (cytosol)
   Genes: NAMPT
   KEGG R01271; MetaNetX MNXR101911

318. Nicotinamide-D-Ribonucleotide Amidohydrolase (Monocyte_r0527), EC 3.5.1.42
   H2O + Nicotinamide ribotide <-> Ammonia + Nicotinic acid mononucleotide  (cytosol)
   MetaNetX MNXR83456

319. Nicotinate D-Ribonucleotide:Pyrophosphate Phosphoribosyltransferase (Monocyte_r0391), EC 2.4.2.11
   Pyrophosphate + Nicotinic acid mononucleotide <-> Hydrogen Ion + Nicotinic acid + Phosphoribosyl pyrophosphate  (cytosol)
   Genes: NAPRT or QPRT

320. Nucleotide Phosphatase (Monocyte_NP1), EC 2.4.2.1
   Hydrogen Ion + Nicotinic acid + Ribose 1-phosphate -> Phosphate + Nicotinate D-ribonucleoside  (cytosol)
   Genes: PNP
   KEGG R02295; MetaNetX MNXR102011

321. Nicotinate D-Ribonucleoside Kinase (Monocyte_NICRNS), EC 2.7.1.173
   ATP + Nicotinate D-ribonucleoside -> Hydrogen Ion + ADP + Nicotinic acid mononucleotide  (cytosol)
   KEGG R03347; MetaNetX MNXR101960

322. NAD (P) Transhydrogenase (Monocyte_THD1m), EC 1.6.1.2, 1.6.1.5
   NADP [mitochondrion] + Hydrogen Ion [cytosol] + NADH [mitochondrion] -> Hydrogen Ion [mitochondrion] + NADPH [mitochondrion] + NAD [mitochondrion]
   Genes: NNT or NNT
   MetaNetX MNXR104804

323. Nicotinate-Nucleotide Adenylyltransferase (Monocyte_NNATr), EC 2.7.7.1, 2.7.7.18
   Hydrogen Ion + ATP + Nicotinic acid mononucleotide -> Pyrophosphate + Nicotinic acid adenine dinucleotide  (cytosol)
   Genes: NMNAT3 or NMNAT2 or NMNAT2 or NMNAT1
   KEGG R03005; MetaNetX MNXR101978

324. NAD Synthase (Glutamine-Hydrolysing) (Monocyte_NADS2), EC 6.3.5.1
   H2O + ATP + L-Glutamine + Nicotinic acid adenine dinucleotide -> Hydrogen Ion + NAD + L-Glutamic acid + AMP + Pyrophosphate  (cytosol)
   Genes: NADSYN1
   KEGG R00257; MetaNetX MNXR97678

325. Nicotinamide-Nucleotide Adenylyltransferase (Monocyte_NMNATr), EC 2.7.4.6
   Hydrogen Ion + ATP + Nicotinamide ribotide <-> NAD + Pyrophosphate  (cytosol)
   Genes: NMNAT3 or NMNAT2 or NMNAT2
   MetaNetX MNXR3827

326. NAD Nucleosidase (Monocyte_NADN), EC 3.2.2.5, 3.2.2.6, 3.5.1.-
   H2O + NAD -> Hydrogen Ion + Adenosine diphosphate ribose + Niacinamide  (cytosol)
   Genes: CD38
   KEGG R00102; MetaNetX MNXR101888

327. Acid Phosphatase (Monocyte_HMR_4270), EC 3.1.3.2
   H2O + NADP -> Phosphate + NAD  (cytosol)
   Genes: ACP3 or ACP5 or ACP4 or ACP1 or PXYLP1 or ACP6 or ACP7

328. Deamino-NAD+ Nucleotidohydrolase (Platelet_r0584), EC 3.6.1.9
   H2O + Nicotinic acid adenine dinucleotide <-> 2 Hydrogen Ion + AMP + Nicotinic acid mononucleotide  (cytosol)
   Genes: (ENPP3 and NUDT12) or (ENPP1 and NUDT12)

329. Nicotinamide-Nucleotide Adenylyltransferase (Platelet_NMNATr), EC 2.7.4.6
   Hydrogen Ion + ATP + Nicotinamide ribotide <-> NAD + Pyrophosphate  (cytosol)
   Genes: NMNAT3 or NMNAT2 or NMNAT2
   MetaNetX MNXR3827

330. Nucleotide Phosphatase (Platelet_NP1), EC 2.4.2.1
   Hydrogen Ion + Nicotinic acid + Ribose 1-phosphate -> Phosphate + Nicotinate D-ribonucleoside  (cytosol)
   Genes: PNP
   KEGG R02295; MetaNetX MNXR102011

331. Nicotinate D-Ribonucleoside Kinase (Platelet_NICRNS), EC 2.7.1.173
   ATP + Nicotinate D-ribonucleoside -> Hydrogen Ion + ADP + Nicotinic acid mononucleotide  (cytosol)
   KEGG R03347; MetaNetX MNXR101960

332. NAD (P) Transhydrogenase (Platelet_THD1m), EC 1.6.1.2, 1.6.1.5
   NADP [mitochondrion] + Hydrogen Ion [cytosol] + NADH [mitochondrion] -> Hydrogen Ion [mitochondrion] + NADPH [mitochondrion] + NAD [mitochondrion]
   Genes: NNT or NNT
   MetaNetX MNXR104804

333. Nicotinate D-Ribonucleotide:Pyrophosphate Phosphoribosyltransferase (Platelet_r0391), EC 2.4.2.11
   Pyrophosphate + Nicotinic acid mononucleotide <-> Hydrogen Ion + Nicotinic acid + Phosphoribosyl pyrophosphate  (cytosol)
   Genes: NAPRT or QPRT

334. NAD Synthase (Glutamine-Hydrolysing) (Platelet_NADS2), EC 6.3.5.1
   H2O + ATP + L-Glutamine + Nicotinic acid adenine dinucleotide -> Hydrogen Ion + NAD + L-Glutamic acid + AMP + Pyrophosphate  (cytosol)
   Genes: NADSYN1
   KEGG R00257; MetaNetX MNXR97678

335. NAD Nucleosidase (Platelet_NADN), EC 3.2.2.5, 3.2.2.6, 3.5.1.-
   H2O + NAD -> Hydrogen Ion + Adenosine diphosphate ribose + Niacinamide  (cytosol)
   Genes: CD38
   KEGG R00102; MetaNetX MNXR101888

336. NAD+ Diphosphatase (Platelet_HMR_4263), EC 3.6.1.22
   H2O + NAD -> 2 Hydrogen Ion + AMP + Nicotinamide ribotide  (cytosol)
   Genes: NUDT12

337. NADP Nucleosidase (RBC_NADPN), EC 3.2.2.6
   H2O + NADP -> Hydrogen Ion + ADP-ribose 2'-phosphate + Niacinamide  (cytosol)
   MetaNetX MNXR101895

338. Nicotinamide-Nucleotide Adenylyltransferase (RBC_NMNATr), EC 2.7.4.6
   Hydrogen Ion + ATP + Nicotinamide ribotide <-> NAD + Pyrophosphate  (cytosol)
   Genes: NMNAT3 or NMNAT2 or NMNAT2
   MetaNetX MNXR3827

339. Nucleotide Phosphatase (RBC_NP1), EC 2.4.2.1
   Hydrogen Ion + Nicotinic acid + Ribose 1-phosphate -> Phosphate + Nicotinate D-ribonucleoside  (cytosol)
   Genes: PNP
   KEGG R02295; MetaNetX MNXR102011

340. Nicotinate D-Ribonucleoside Kinase (RBC_NICRNS), EC 2.7.1.173
   ATP + Nicotinate D-ribonucleoside -> Hydrogen Ion + ADP + Nicotinic acid mononucleotide  (cytosol)
   KEGG R03347; MetaNetX MNXR101960

341. Nicotinate D-Ribonucleotide:Pyrophosphate Phosphoribosyltransferase (RBC_r0391), EC 2.4.2.11
   Pyrophosphate + Nicotinic acid mononucleotide <-> Hydrogen Ion + Nicotinic acid + Phosphoribosyl pyrophosphate  (cytosol)
   Genes: NAPRT or QPRT

342. Nicotinate-Nucleotide Adenylyltransferase (RBC_NNATr), EC 2.7.7.1, 2.7.7.18
   Hydrogen Ion + ATP + Nicotinic acid mononucleotide -> Pyrophosphate + Nicotinic acid adenine dinucleotide  (cytosol)
   Genes: NMNAT3 or NMNAT2 or NMNAT2 or NMNAT1
   KEGG R03005; MetaNetX MNXR101978

343. NAD Synthase (Glutamine-Hydrolysing) (RBC_NADS2), EC 6.3.5.1
   H2O + ATP + L-Glutamine + Nicotinic acid adenine dinucleotide -> Hydrogen Ion + NAD + L-Glutamic acid + AMP + Pyrophosphate  (cytosol)
   Genes: NADSYN1
   KEGG R00257; MetaNetX MNXR97678

344. Purine-Nucleoside Phosphorylase (RBC_PNP), EC 2.4.2.-, 2.4.2.1
   Phosphate + Nicotinamide riboside <-> Hydrogen Ion + Niacinamide + Ribose 1-phosphate  (cytosol)
   Genes: PNP
   KEGG R02294; MetaNetX MNXR103048

345. Nicotinamide-D-Ribonucleotide Amidohydrolase (RBC_r0527), EC 3.5.1.42
   H2O + Nicotinamide ribotide <-> Ammonia + Nicotinic acid mononucleotide  (cytosol)
   MetaNetX MNXR83456

346. Nicotinate D-Ribonucleotide Phosphohydrolase (RBC_NT5C), EC 3.1.3.-, 3.1.3.5
   H2O + Nicotinic acid mononucleotide -> Phosphate + Nicotinate D-ribonucleoside  (cytosol)
   Genes: NT5C2 or NT5C or NT5C1B or NT5C1B or NT5C1A or NT5C3A or NT5E
   KEGG R03346; MetaNetX MNXR102027

347. Ribosylnicotinamide Kinase (RBC_RNMK), EC 2.7.1.22
   ATP + Nicotinamide riboside -> Hydrogen Ion + ADP + Nicotinamide ribotide  (cytosol)
   Genes: NMRK1
   KEGG R02324; MetaNetX MNXR104069

348. NAD Kinase (RBC_NADK), EC 2.7.1.23
   ATP + NAD -> Hydrogen Ion + ADP + NADP  (cytosol)
   Genes: NADK
   KEGG R00104; MetaNetX MNXR101882

349. NAD Nucleosidase (RBC_NADN), EC 3.2.2.5, 3.2.2.6, 3.5.1.-
   H2O + NAD -> Hydrogen Ion + Adenosine diphosphate ribose + Niacinamide  (cytosol)
   Genes: CD38
   KEGG R00102; MetaNetX MNXR101888